GEM_coregens_L_crispatus_in_MRS (Wannesvb/2025_GEMS_syncom_vagina): Amino acids and related molecules
Organism: an organism or community that the file does not name
7 reactions and 4 genes.
The model file names no subsystems; reactions are grouped by the subsystem or pathway that their identifiers have in BiGG, VMH, KEGG or MetaCyc, so a group may be only a fragment of its pathway.

- Acetyl-CoA + H2O + 2,3,4,5-Tetrahydrodipicolinate ⇌ N Acetyl L 2 amino 6 oxopimelate + CoA in the cytosol. Tetrahydrodipicolinate acetyltransferase (EC 2.3.1.-, 2.3.1.89), encoded by GCF_022455635_1_ASM2245563v1_protein_faa_WP_005718901_1.
- N Acetyl L 2 amino 6 oxopimelate + L-Glutamate → N6 Acetyl LL 2 6 diaminopimelate + 2-Oxoglutarate in the cytosol. Acetyl L L diaminopimelate aminotransferase, encoded by GCF_002218615_1_ASM221861v1_protein_faa_WP_089143519_1.
- N6 Acetyl LL 2 6 diaminopimelate + H2O ⇌ LL-2,6-Diaminoheptanedioate + Acetate in the cytosol. N6 acetyl LL 2 6 diaminoheptanedioate amidohydrolase, no gene assigned.
- L methionine R oxide + Reduced thioredoxin → H2O + L-Methionine + Oxidized thioredoxin in the cytosol. L methionine R oxide reductase  trdrd, encoded by GCA_025348205_1_ASM2534820v1_protein_faa_MCT7803133_1.
- Hydrogen peroxide + L-Methionine → H2O + L methionine R oxide in the cytosol. L methionine R oxide  H2O2, encoded by GCA_025348205_1_ASM2534820v1_protein_faa_MCT7803133_1.
- Hydrogen peroxide + L-Methionine → H2O + L Methionine S oxide in the cytosol. L methionine S oxide reductase  H2O2, encoded by GCF_002218735_1_ASM221873v1_protein_faa_WP_089145499_1.
- L Methionine S oxide + Reduced thioredoxin → H2O + L-Methionine + Oxidized thioredoxin in the cytosol. L methionine S oxide reductase  trdrd (EC 1.8.4.13, 1.8.4.14), encoded by GCF_002218735_1_ASM221873v1_protein_faa_WP_089145499_1.

Genes: GCF_022455635_1_ASM2245563v1_protein_faa_WP_005718901_1, GCF_002218615_1_ASM221861v1_protein_faa_WP_089143519_1, GCA_025348205_1_ASM2534820v1_protein_faa_MCT7803133_1, GCF_002218735_1_ASM221873v1_protein_faa_WP_089145499_1